Pathway: Biosynthesis of secondary metabolites - Azotobacter vinelandii CA (part 3 of 3)
KEGG pathway avl01110
Organism: Azotobacter vinelandii CA (Prokaryotes > Bacteria > other Gammaproteobacteria > Azotobacter)
Derived from the reference map by orthology, which does not show that the pathway is active here.

[Further reactions]
* N-Acetyl-L-glutamate 5-semialdehyde <=> N-Acetyl-L-glutamate 5-phosphate. N-Acetyl-L-glutamate 5-semialdehyde + Orthophosphate + NADP+ <=> N-Acetyl-L-glutamate 5-phosphate + NADPH + H+ (R03443, EC 1.2.1.38). Catalysed by N-acetyl-gamma-glutamyl-phosphate reductase: argC (AvCA_46040).
* L-Ornithine <=> Putrescine. L-Ornithine <=> Putrescine + CO2 (R00670, EC 4.1.1.17). Catalysed by ornithine decarboxylase: speC (AvCA_12320).
* S-Adenosylmethioninamine + Putrescine <=> Spermidine. S-Adenosylmethioninamine + Putrescine <=> 5'-Methylthioadenosine + Spermidine (R01920, EC 2.5.1.16). Catalysed by spermidine synthase: speE (AvCA_23820).
* sn-Glycerol 3-phosphate <=> Glycerone phosphate. sn-Glycerol 3-phosphate + NAD+ <=> Glycerone phosphate + NADH + H+ (R00842, EC 1.1.1.94). Catalysed by glycerol-3-phosphate dehydrogenase (NAD(P)+): gpsA (AvCA_29030).
* sn-Glycerol 3-phosphate <=> Glycerone phosphate. sn-Glycerol 3-phosphate + NADP+ <=> Glycerone phosphate + NADPH + H+ (R00844, EC 1.1.1.94). Catalysed by glycerol-3-phosphate dehydrogenase (NAD(P)+): gpsA.
* sn-Glycerol 3-phosphate <=> Glycerone phosphate. sn-Glycerol 3-phosphate + FAD <=> Glycerone phosphate + FADH2 (R00848, EC 1.1.5.3). Catalysed by glycerol-3-phosphate dehydrogenase: glpD (AvCA_45730).
* sn-Glycerol 3-phosphate <=> 1-Acyl-sn-glycerol 3-phosphate. Acyl phosphate + sn-Glycerol 3-phosphate <=> 1-Acyl-sn-glycerol 3-phosphate + Orthophosphate (R12241, EC 2.3.1.275). Catalysed by acyl phosphate:glycerol-3-phosphate acyltransferase: AvCA_46960.
* D-Ribulose 5-phosphate <=> D-Xylulose 5-phosphate (R01529, EC 5.1.3.1). Catalysed by ribulose-phosphate 3-epimerase: rpe (AvCA_46660).
* 2-Polyprenyl-6-methoxyphenol <=> 2-Polyprenyl-6-methoxy-1,4-benzoquinone. 2-Polyprenyl-6-methoxyphenol + Oxygen <=> 2-Polyprenyl-6-methoxy-1,4-benzoquinone + H2O (R08773, EC 1.14.13.-). Catalysed by 2-octaprenyl-6-methoxyphenol hydroxylase: ubiH.
* 2-Polyprenyl-6-methoxy-1,4-benzoquinone <=> 2-Polyprenyl-3-methyl-6-methoxy-1,4-benzoquinone. 2-Polyprenyl-6-methoxy-1,4-benzoquinone + S-Adenosyl-L-methionine <=> 2-Polyprenyl-3-methyl-6-methoxy-1,4-benzoquinone + S-Adenosyl-L-homocysteine (R08774). Catalysed by demethylmenaquinone methyltransferase / 2-methoxy-6-polyprenyl-1,4-benzoquinol methylase: ubiE.
* 2-Polyprenyl-3-methyl-6-methoxy-1,4-benzoquinone <=> 2-Polyprenyl-3-methyl-5-hydroxy-6-methoxy-1,4-benzoquinone. 2-Polyprenyl-3-methyl-6-methoxy-1,4-benzoquinone + Reduced acceptor + Oxygen <=> 2-Polyprenyl-3-methyl-5-hydroxy-6-methoxy-1,4-benzoquinone + Acceptor + H2O (R08775, EC 1.14.13.-). Catalysed by 3-demethoxyubiquinol 3-hydroxylase: coq7.
* D-Fructose 6-phosphate <=> D-Fructose 1,6-bisphosphate. ATP + D-Fructose 6-phosphate <=> ADP + D-Fructose 1,6-bisphosphate (R00756, EC 2.7.1.11). Catalysed by 6-phosphofructokinase 2: pfkB (AvCA_23410).
* D-Fructose 1,6-bisphosphate <=> Glycerone phosphate + D-Glyceraldehyde 3-phosphate (R01068, EC 4.1.2.13). Catalysed by fructose-bisphosphate aldolase, class II: fba (AvCA_05600).
* D-Glyceraldehyde 3-phosphate <=> Glycerone phosphate (R01015, EC 5.3.1.1). Catalysed by triosephosphate isomerase (TIM): tpiA-2 (AvCA_45770), tpiA-3 (AvCA_49910), tpiA-1 (AvCA_49960).
* D-Glyceraldehyde 3-phosphate <=> 3-Phospho-D-glyceroyl phosphate. D-Glyceraldehyde 3-phosphate + Orthophosphate + NAD+ <=> 3-Phospho-D-glyceroyl phosphate + NADH + H+ (R01061, EC 1.2.1.12). Catalysed by glyceraldehyde 3-phosphate dehydrogenase (phosphorylating): gapB (AvCA_14580).
* D-Glyceraldehyde 3-phosphate + D-Fructose 6-phosphate <=> D-Erythrose 4-phosphate + D-Xylulose 5-phosphate. D-Fructose 6-phosphate + D-Glyceraldehyde 3-phosphate <=> D-Erythrose 4-phosphate + D-Xylulose 5-phosphate (R01067, EC 2.2.1.1). Catalysed by transketolase: tktA-3 (AvCA_05570), tktA-1 (AvCA_22150), tktA-2 (AvCA_27330).
* D-Glyceraldehyde 3-phosphate + Sedoheptulose 7-phosphate <=> D-Xylulose 5-phosphate + D-Ribose 5-phosphate. Sedoheptulose 7-phosphate + D-Glyceraldehyde 3-phosphate <=> D-Ribose 5-phosphate + D-Xylulose 5-phosphate (R01641, EC 2.2.1.1). Catalysed by transketolase: tktA-3, tktA-1, tktA-2.
* D-Ribose 5-phosphate <=> 5-Phospho-alpha-D-ribose 1-diphosphate. ATP + D-Ribose 5-phosphate <=> AMP + 5-Phospho-alpha-D-ribose 1-diphosphate (R01049, EC 2.7.6.1). Catalysed by ribose-phosphate pyrophosphokinase: AvCA_41520, AvCA_46210.
* D-Ribose 5-phosphate <=> D-Ribulose 5-phosphate (R01056, EC 5.3.1.6). Catalysed by ribose 5-phosphate isomerase A: rpiA-1 (AvCA_22160), rpiA-2 (AvCA_48280); ribose 5-phosphate isomerase B: rpiB (AvCA_22120).
* D-Glyceraldehyde 3-phosphate + Sedoheptulose 7-phosphate <=> D-Erythrose 4-phosphate + D-Fructose 6-phosphate. Sedoheptulose 7-phosphate + D-Glyceraldehyde 3-phosphate <=> D-Erythrose 4-phosphate + D-Fructose 6-phosphate (R08575, EC 2.2.1.2). Catalysed by transaldolase: talB-1 (AvCA_22140), talB-2 (AvCA_27340), talB-3 (AvCA_32700).
* D-Fructose 6-phosphate <=> D-Fructose 1,6-bisphosphate. D-Fructose 1,6-bisphosphate + H2O <=> D-Fructose 6-phosphate + Orthophosphate (R00762, EC 3.1.3.11). Catalysed by fructose-1,6-bisphosphatase I: fbp (AvCA_45640).
* 2-Oxoadipate <=> Glutaryl-CoA. 2-Oxoadipate + CoA + NAD+ <=> Glutaryl-CoA + CO2 + NADH + H+ (R01933, EC 1.2.1.-). Catalysed by dihydrolipoyl dehydrogenase: lpdA; 2-oxoglutarate dehydrogenase E2 component (dihydrolipoamide succinyltransferase): sucB.
* Glutaryl-CoA <=> Crotonoyl-CoA. Glutaryl-CoA + Electron-transferring flavoprotein <=> Crotonoyl-CoA + Reduced electron-transferring flavoprotein + CO2 (R02488, EC 1.3.8.6). Catalysed by glutaryl-CoA dehydrogenase: AvCA_24930.
* Indole <=> L-Tryptophan. L-Serine + Indole <=> L-Tryptophan + H2O (R00674, EC 4.2.1.20). Catalysed by tryptophan synthase alpha chain: trpA; tryptophan synthase beta chain: trpB.
* S-Adenosyl-L-methionine <=> S-Adenosylmethioninamine. S-Adenosyl-L-methionine + H+ <=> S-Adenosylmethioninamine + CO2 (R00178, EC 4.1.1.50). Catalysed by S-adenosylmethionine decarboxylase: speD (AvCA_46080).
* L-Arginine <=> Agmatine. L-Arginine <=> Agmatine + CO2 (R00566, EC 4.1.1.19). Catalysed by arginine decarboxylase: AvCA_29580; arginine decarboxylase: speA (AvCA_07050).
* Agmatine <=> N-Carbamoylputrescine. Agmatine + H2O <=> N-Carbamoylputrescine + Ammonia (R01416, EC 3.5.3.12). Catalysed by agmatine deiminase: AvCA_48900.
* Prephenate <=> 3-(4-Hydroxyphenyl)pyruvate. Prephenate + NAD+ <=> 3-(4-Hydroxyphenyl)pyruvate + CO2 + NADH + H+ (R01728, EC 1.3.1.12). Catalysed by cyclohexadieny/prephenate dehydrogenase / 3-phosphoshikimate 1-carboxyvinyltransferase: aroA.
* Isocitrate <=> Oxalosuccinate. Isocitrate + NADP+ <=> Oxalosuccinate + NADPH + H+ (R01899, EC 1.1.1.42). Catalysed by isocitrate dehydrogenase: icd (AvCA_28310).
* Oxalosuccinate <=> 2-Oxoglutarate. Oxalosuccinate <=> 2-Oxoglutarate + CO2 (R00268, EC 1.1.1.42). Catalysed by isocitrate dehydrogenase: icd.
* (S)-Malate <=> Oxaloacetate. (S)-Malate + Quinone <=> Oxaloacetate + Hydroquinone (R00361, EC 1.1.5.4). Catalysed by malate dehydrogenase (quinone): mqo (AvCA_04080), mqo2 (AvCA_41330).
* (S)-Malate <=> Fumarate. (S)-Malate <=> Fumarate + H2O (R01082, EC 4.2.1.2). Catalysed by fumarate hydratase, class I: fumB (AvCA_38440); fumarate hydratase, class II: fumC (AvCA_27180), fumC2 (AvCA_34880).
* D-Glucose 1-phosphate <=> alpha-D-Glucose 6-phosphate (R00959, EC 5.4.2.2). Catalysed by phosphomannomutase / phosphoglucomutase: algC.
* alpha-D-Glucose 6-phosphate <=> beta-D-Glucose 6-phosphate (R02739, EC 5.1.3.15, 5.3.1.9). Catalysed by glucose-6-phosphate 1-epimerase: AvCA_48620; glucose-6-phosphate isomerase: pgi (AvCA_16630), pgi2 (AvCA_17650), pgi3 (AvCA_42740).
* beta-D-Glucose 6-phosphate <=> D-Glucono-1,5-lactone 6-phosphate. beta-D-Glucose 6-phosphate + NADP+ <=> D-Glucono-1,5-lactone 6-phosphate + NADPH + H+ (R02736, EC 1.1.1.363, 1.1.1.49). Catalysed by glucose-6-phosphate 1-dehydrogenase: zwf-4 (AvCA_02020), zwf-3 (AvCA_16620), zwf-2 (AvCA_17630), zwf-1 (AvCA_27260).
* D-Glucono-1,5-lactone 6-phosphate <=> 6-Phospho-D-gluconate. D-Glucono-1,5-lactone 6-phosphate + H2O <=> 6-Phospho-D-gluconate (R02035, EC 3.1.1.31). Catalysed by 6-phosphogluconolactonase: pgl-1 (AvCA_15710), pgl-2 (AvCA_17640); 6-phosphogluconolactonase: ybhE (AvCA_27450).
* beta-D-Glucose 6-phosphate <=> D-Glucono-1,5-lactone 6-phosphate. beta-D-Glucose 6-phosphate + NAD+ <=> D-Glucono-1,5-lactone 6-phosphate + NADH + H+ (R10907, EC 1.1.1.363). Catalysed by glucose-6-phosphate 1-dehydrogenase: zwf-4, zwf-3, zwf-2, zwf-1.
* alpha-D-Glucose 6-phosphate <=> beta-D-Fructose 6-phosphate (R02740, EC 5.3.1.9). Catalysed by glucose-6-phosphate isomerase: pgi, pgi2, pgi3.
* alpha-D-Glucose 6-phosphate <=> D-Fructose 6-phosphate (R13199, EC 5.3.1.9). Catalysed by glucose-6-phosphate isomerase: pgi, pgi2, pgi3.
* D-Glucose 1-phosphate <=> D-Glucose 6-phosphate (R08639, EC 5.4.2.2). Catalysed by phosphomannomutase / phosphoglucomutase: algC.
* D-Glucose 6-phosphate <=> D-Glucose. ATP + D-Glucose <=> ADP + D-Glucose 6-phosphate (R00299, EC 2.7.1.2). Catalysed by glucokinase: glk (AvCA_04130), glk2 (AvCA_15690).
* D-Gluconic acid <=> 6-Phospho-D-gluconate. ATP + D-Gluconic acid <=> ADP + 6-Phospho-D-gluconate (R01737, EC 2.7.1.12). Catalysed by gluconokinase: gntK-1 (AvCA_22480), gntK-2 (AvCA_27310).
* D-Glucose <=> D-Glucono-1,5-lactone. D-Glucose + Ubiquinone <=> D-Glucono-1,5-lactone + Ubiquinol (R06620, EC 1.1.5.2). Catalysed by quinoprotein glucose dehydrogenase: gcd (AvCA_40050).
* D-Glucose 6-phosphate <=> D-Fructose 6-phosphate (R00771, EC 5.3.1.9). Catalysed by glucose-6-phosphate isomerase: pgi, pgi2, pgi3.
* 1D-myo-Inositol 3-phosphate <=> myo-Inositol. 1D-myo-Inositol 3-phosphate + H2O <=> myo-Inositol + Orthophosphate (R01187, EC 3.1.3.25). Catalysed by myo-inositol-1(or 4)-monophosphatase: suhB (AvCA_40440).
* myo-Inositol <=> 2,4,6/3,5-Pentahydroxycyclohexanone. myo-Inositol + NAD+ <=> 2,4,6/3,5-Pentahydroxycyclohexanone + NADH + H+ (R01183, EC 1.1.1.18). Catalysed by myo-inositol 2-dehydrogenase / D-chiro-inositol 1-dehydrogenase: AvCA_09420, AvCA_31420, idh (AvCA_50110).
* Starch <=> D-Glucose 1-phosphate. Starch + Orthophosphate <=> Amylose + D-Glucose 1-phosphate (R02111, EC 2.4.1.1). Catalysed by glycogen phosphorylase: AvCA_45650; 4-alpha-glucanotransferase: malQ (AvCA_24890).
* Starch <=> Maltose + Dextrin. Starch <=> Dextrin + Maltose (R02112, EC 3.2.1.1). Catalysed by maltose alpha-D-glucosyltransferase / alpha-amylase: treS (AvCA_28000).
* Maltodextrin <=> Maltose. Maltodextrin + H2O <=> Maltose (R11262, EC 3.2.1.1). Catalysed by maltose alpha-D-glucosyltransferase / alpha-amylase: treS.
* L-Homoserine <=> O-Succinyl-L-homoserine. Succinyl-CoA + L-Homoserine <=> CoA + O-Succinyl-L-homoserine (R01777, EC 2.3.1.46). Catalysed by homoserine O-acetyltransferase/O-succinyltransferase: metX (AvCA_03040).
* O-Succinyl-L-homoserine <=> Succinate + L-Cystathionine. O-Succinyl-L-homoserine + L-Cysteine <=> L-Cystathionine + Succinate (R03260, EC 2.5.1.48). Catalysed by cystathionine gamma-synthase: metB (AvCA_43850).
* Succinate <=> Succinyl-CoA. ATP + Succinate + CoA <=> ADP + Orthophosphate + Succinyl-CoA (R00405, EC 6.2.1.5). Catalysed by succinyl-CoA synthetase alpha subunit: sucC (AvCA_29730); succinyl-CoA synthetase beta subunit: AvCA_29740.
* Succinate <=> Fumarate. Quinone + Succinate <=> Hydroquinone + Fumarate (R02164, EC 1.3.5.1). Catalysed by succinate dehydrogenase flavoprotein subunit: sdhA (AvCA_29790); succinate dehydrogenase iron-sulfur subunit: sdhB (AvCA_29780); succinate dehydrogenase cytochrome b subunit: sdhC (AvCA_29810); succinate dehydrogenase membrane anchor subunit: sdhD (AvCA_29800).
* Succinate <=> Succinyl-CoA. Succinyl-CoA + Acetate <=> Acetyl-CoA + Succinate (R10343, EC 2.8.3.18). Catalysed by succinyl-CoA:acetate CoA-transferase: AvCA_16440, AvCA_16700, AvCA_18740.
* L-Threonine <=> 2-Oxobutanoate. L-Threonine <=> 2-Oxobutanoate + Ammonia (R00996, EC 4.3.1.19). Catalysed by threonine dehydratase: ilvA.
* Fe-coproporphyrin III <=> Coproporphyrin III. Fe-coproporphyrin III + 2 H+ <=> Coproporphyrin III + Fe2+ (R11329, EC 4.99.1.9). Catalysed by protoporphyrin/coproporphyrin ferrochelatase: hemH.
* Aminofructose 6-phosphate <=> Iminoerythrose 4-phosphate. Aminofructose 6-phosphate + D-Ribose 5-phosphate <=> Iminoerythrose 4-phosphate + Sedoheptulose 7-phosphate (R06590, EC 2.2.1.1). Catalysed by transketolase: tktA-3, tktA-1, tktA-2.
* AMP <=> ADP. ATP + AMP <=> 2 ADP (R00127, EC 2.7.4.3). Catalysed by adenylate kinase: adk (AvCA_39280).
* IMP <=> 1-(5'-Phosphoribosyl)-5-formamido-4-imidazolecarboxamide. IMP + H2O <=> 1-(5'-Phosphoribosyl)-5-formamido-4-imidazolecarboxamide (R01127, EC 3.5.4.10). Catalysed by phosphoribosylaminoimidazolecarboxamide formyltransferase / IMP cyclohydrolase: purH (AvCA_06890).
* IMP <=> Xanthosine 5'-phosphate. IMP + NAD+ + H2O <=> Xanthosine 5'-phosphate + NADH + H+ (R01130, EC 1.1.1.205). Catalysed by IMP dehydrogenase: AvCA_39730.
* Xanthosine 5'-phosphate <=> Xanthine. Xanthosine 5'-phosphate + Diphosphate <=> Xanthine + 5-Phospho-alpha-D-ribose 1-diphosphate (R02142, EC 2.4.2.22, 2.4.2.8). Catalysed by hypoxanthine phosphoribosyltransferase: hpt (AvCA_41350); xanthine phosphoribosyltransferase: xpt (AvCA_47930).
* Xanthosine 5'-phosphate <=> Xanthosine. Xanthosine 5'-phosphate + H2O <=> Xanthosine + Orthophosphate (R02719, EC 3.1.3.5). Catalysed by 5'-nucleotidase: AvCA_00130; 5'/3'-nucleotidase: surE (AvCA_38710).
* Xanthosine <=> Xanthine. Xanthosine + Orthophosphate <=> Xanthine + alpha-D-Ribose 1-phosphate (R02297, EC 2.4.2.1). Catalysed by purine/pyrimidine-nucleoside phosphorylase: AvCA_29860.
* L-Asparagine <=> L-Aspartate. L-Asparagine + H2O <=> L-Aspartate + Ammonia (R00485, EC 3.5.1.1, 3.5.1.38). Catalysed by L-asparaginase: AvCA_01180; glutamin-(asparagin-)ase: AvCA_07280.
* Sulfate <=> Adenylyl sulfate. ATP + Sulfate <=> Diphosphate + Adenylyl sulfate (R00529, EC 2.7.7.4). Catalysed by bifunctional enzyme CysN/CysC: cysN (AvCA_12980); sulfate adenylyltransferase subunit 2: cysD (AvCA_12970).
* L-Asparagine <=> L-Aspartate. ATP + L-Aspartate + L-Glutamine + H2O <=> AMP + Diphosphate + L-Asparagine + L-Glutamate (R00578, EC 6.3.5.4). Catalysed by asparagine synthase (glutamine-hydrolysing): asnB (AvCA_34960).
* N-Acetylornithine <=> L-Ornithine. N-Acetylornithine + H2O <=> Acetate + L-Ornithine (R00669, EC 3.5.1.16). Catalysed by acetylornithine deacetylase: argE (AvCA_04910).
* Ethanol <=> Acetaldehyde. Ethanol + NADP+ <=> Acetaldehyde + NADPH + H+ (R00746, EC 1.1.1.2). Catalysed by alcohol dehydrogenase (NADP+): AvCA_32390, AvCA_35470.
* Ethanol <=> Acetaldehyde. Ethanol + NAD+ <=> Acetaldehyde + NADH + H+ (R00754, EC 1.1.1.1). Catalysed by S-(hydroxymethyl)glutathione dehydrogenase / alcohol dehydrogenase: AvCA_38750; alcohol dehydrogenase, propanol-preferring: AvCA_00880, AvCA_07960; alcohol dehydrogenase: AvCA_07980; alcohol / (R,R)-butanediol / aldehyde dehydrogenase: AvCA_07420.
* 5-Phosphoribosylamine <=> 5-Phospho-alpha-D-ribose 1-diphosphate. 5-Phosphoribosylamine + Diphosphate + L-Glutamate <=> L-Glutamine + 5-Phospho-alpha-D-ribose 1-diphosphate + H2O (R01072, EC 2.4.2.14). Catalysed by amidophosphoribosyltransferase: purF (AvCA_34150).
* L-Leucine <=> 4-Methyl-2-oxopentanoate. L-Leucine + H2O + NAD+ <=> 4-Methyl-2-oxopentanoate + Ammonia + NADH + H+ (R01088, EC 1.4.1.9). Catalysed by leucine dehydrogenase: AvCA_10760.
* L-Leucine <=> 4-Methyl-2-oxopentanoate. L-Leucine + 2-Oxoglutarate <=> 4-Methyl-2-oxopentanoate + L-Glutamate (R01090, EC 2.6.1.42). Catalysed by branched-chain amino acid aminotransferase: ilvE.
* alpha-D-Glucose <=> beta-D-Glucose (R01602, EC 5.1.3.3). Catalysed by aldose 1-epimerase: AvCA_51460.
* beta-D-Glucose <=> beta-D-Glucose 6-phosphate. ATP + beta-D-Glucose <=> ADP + beta-D-Glucose 6-phosphate (R01600, EC 2.7.1.2). Catalysed by glucokinase: glk, glk2.
* Apo-[acyl-carrier protein] <=> Acyl-carrier protein. CoA + Apo-[acyl-carrier protein] <=> Adenosine 3',5'-bisphosphate + Acyl-carrier protein (R01625, EC 2.7.8.7). Catalysed by enterobactin synthetase component D / holo-[acyl-carrier protein] synthase: pcpS.
* alpha-D-Glucose <=> alpha-D-Glucose 6-phosphate. ATP + alpha-D-Glucose <=> ADP + alpha-D-Glucose 6-phosphate (R01786, EC 2.7.1.2). Catalysed by glucokinase: glk, glk2.
* (S)-3-Hydroxybutanoyl-CoA <=> Acetoacetyl-CoA. (S)-3-Hydroxybutanoyl-CoA + NAD+ <=> Acetoacetyl-CoA + NADH + H+ (R01975, EC 1.1.1.35). Catalysed by 3-hydroxyacyl-CoA dehydrogenase / enoyl-CoA hydratase / 3-hydroxybutyryl-CoA epimerase / enoyl-CoA isomerase: fadB (AvCA_14440), fadB2 (AvCA_16390).
* N-Acetylornithine <=> N-Acetyl-L-glutamate 5-semialdehyde. N-Acetylornithine + 2-Oxoglutarate <=> N-Acetyl-L-glutamate 5-semialdehyde + L-Glutamate (R02283, EC 2.6.1.11). Catalysed by acetylornithine/N-succinyldiaminopimelate aminotransferase: AvCA_04730.
* (R,R)-Butane-2,3-diol <=> (R)-Acetoin. (R,R)-Butane-2,3-diol + NAD+ <=> (R)-Acetoin + NADH + H+ (R02946, EC 1.1.1.4). Catalysed by (R,R)-butanediol dehydrogenase / meso-butanediol dehydrogenase / diacetyl reductase: adh (AvCA_41760); meso-butanediol dehydrogenase / (S,S)-butanediol dehydrogenase / diacetyl reductase: AvCA_41710; alcohol / (R,R)-butanediol / aldehyde dehydrogenase: AvCA_07420.
* (S)-3-Hydroxybutanoyl-CoA <=> Crotonoyl-CoA. (S)-3-Hydroxybutanoyl-CoA <=> Crotonoyl-CoA + H2O (R03026, EC 4.2.1.17). Catalysed by enoyl-CoA hydratase: AvCA_10710; 3-hydroxyacyl-CoA dehydrogenase / enoyl-CoA hydratase / 3-hydroxybutyryl-CoA epimerase / enoyl-CoA isomerase: fadB, fadB2.
* Links (S)-2-Methylbutanoyl-CoA and CoA. (S)-2-Methylbutanoyl-CoA + Enzyme N6-(dihydrolipoyl)lysine <=> CoA + [Dihydrolipoyllysine-residue (2-methylpropanoyl)transferase] S-(2-methylbutanoyl)dihydrolipoyllysine (R03174, EC 2.3.1.168). Catalysed by 2-oxoisovalerate dehydrogenase E2 component (dihydrolipoyl transacylase): AvCA_10790.
* (S,S)-Butane-2,3-diol <=> (S)-Acetoin. (S,S)-Butane-2,3-diol + NAD+ <=> (S)-Acetoin + NADH + H+ (R03707, EC 1.1.1.76). Catalysed by meso-butanediol dehydrogenase / (S,S)-butanediol dehydrogenase / diacetyl reductase: AvCA_41710.
* 5-Phosphoribosylamine <=> 5'-Phosphoribosylglycinamide. ATP + 5-Phosphoribosylamine + Glycine <=> ADP + Orthophosphate + 5'-Phosphoribosylglycinamide (R04144, EC 6.3.4.13). Catalysed by phosphoribosylamine---glycine ligase: purD (AvCA_06880).
* 5'-Phosphoribosylglycinamide <=> 5'-Phosphoribosyl-N-formylglycinamide. 10-Formyltetrahydrofolate + 5'-Phosphoribosylglycinamide <=> Tetrahydrofolate + 5'-Phosphoribosyl-N-formylglycinamide (R04325, EC 2.1.2.2). Catalysed by phosphoribosylglycinamide formyltransferase 1: purN (AvCA_36900).
* 5'-Phosphoribosyl-N-formylglycinamide <=> 2-(Formamido)-N1-(5'-phosphoribosyl)acetamidine. ATP + 5'-Phosphoribosyl-N-formylglycinamide + L-Glutamine + H2O <=> ADP + Orthophosphate + 2-(Formamido)-N1-(5'-phosphoribosyl)acetamidine + L-Glutamate (R04463, EC 6.3.5.3). Catalysed by phosphoribosylformylglycinamidine synthase: purL (AvCA_39660).
* 2-(Formamido)-N1-(5'-phosphoribosyl)acetamidine <=> Aminoimidazole ribotide. ATP + 2-(Formamido)-N1-(5'-phosphoribosyl)acetamidine <=> ADP + Orthophosphate + Aminoimidazole ribotide (R04208, EC 6.3.3.1). Catalysed by phosphoribosylformylglycinamidine cyclo-ligase: purM (AvCA_36890).
* Aminoimidazole ribotide <=> 5-Carboxyamino-1-(5-phospho-D-ribosyl)imidazole. ATP + Aminoimidazole ribotide + HCO3- <=> ADP + Orthophosphate + 5-Carboxyamino-1-(5-phospho-D-ribosyl)imidazole (R07404, EC 6.3.4.18). Catalysed by 5-(carboxyamino)imidazole ribonucleotide synthase: purK (AvCA_01200).
* 5-Carboxyamino-1-(5-phospho-D-ribosyl)imidazole <=> 1-(5-Phospho-D-ribosyl)-5-amino-4-imidazolecarboxylate (R07405, EC 5.4.99.18). Catalysed by 5-(carboxyamino)imidazole ribonucleotide mutase: purE (AvCA_01190).
* 1-(5-Phospho-D-ribosyl)-5-amino-4-imidazolecarboxylate <=> 1-(5'-Phosphoribosyl)-5-amino-4-(N-succinocarboxamide)-imidazole. ATP + 1-(5-Phospho-D-ribosyl)-5-amino-4-imidazolecarboxylate + L-Aspartate <=> ADP + Orthophosphate + 1-(5'-Phosphoribosyl)-5-amino-4-(N-succinocarboxamide)-imidazole (R04591, EC 6.3.2.6). Catalysed by phosphoribosylaminoimidazole-succinocarboxamide synthase: purC (AvCA_35320).
* 1-(5'-Phosphoribosyl)-5-amino-4-(N-succinocarboxamide)-imidazole <=> 1-(5'-Phosphoribosyl)-5-amino-4-imidazolecarboxamide. 1-(5'-Phosphoribosyl)-5-amino-4-(N-succinocarboxamide)-imidazole <=> Fumarate + 1-(5'-Phosphoribosyl)-5-amino-4-imidazolecarboxamide (R04559, EC 4.3.2.2). Catalysed by adenylosuccinate lyase: purB (AvCA_28380).
* 1-(5'-Phosphoribosyl)-5-amino-4-imidazolecarboxamide <=> 1-(5'-Phosphoribosyl)-5-formamido-4-imidazolecarboxamide. 10-Formyltetrahydrofolate + 1-(5'-Phosphoribosyl)-5-amino-4-imidazolecarboxamide <=> Tetrahydrofolate + 1-(5'-Phosphoribosyl)-5-formamido-4-imidazolecarboxamide (R04560, EC 2.1.2.3). Catalysed by phosphoribosylaminoimidazolecarboxamide formyltransferase / IMP cyclohydrolase: purH.
* 5'-Phosphoribosylglycinamide <=> 5'-Phosphoribosyl-N-formylglycinamide. Formate + ATP + 5'-Phosphoribosylglycinamide <=> ADP + Orthophosphate + 5'-Phosphoribosyl-N-formylglycinamide (R06974, EC 6.3.1.21). Catalysed by phosphoribosylglycinamide formyltransferase 2: purT (AvCA_39610).
* (2S,3S)-3-Hydroxy-2-methylbutanoyl-CoA <=> 2-Methylacetoacetyl-CoA. (2S,3S)-3-Hydroxy-2-methylbutanoyl-CoA + NAD+ <=> 2-Methylacetoacetyl-CoA + NADH + H+ (R04203, EC 1.1.1.35). Catalysed by 3-hydroxyacyl-CoA dehydrogenase / enoyl-CoA hydratase / 3-hydroxybutyryl-CoA epimerase / enoyl-CoA isomerase: fadB, fadB2.
* (2S,3S)-3-Hydroxy-2-methylbutanoyl-CoA <=> 2-Methylbut-2-enoyl-CoA. (2S,3S)-3-Hydroxy-2-methylbutanoyl-CoA <=> 2-Methylbut-2-enoyl-CoA + H2O (R04204, EC 4.2.1.17). Catalysed by enoyl-CoA hydratase: AvCA_10710; 3-hydroxyacyl-CoA dehydrogenase / enoyl-CoA hydratase / 3-hydroxybutyryl-CoA epimerase / enoyl-CoA isomerase: fadB, fadB2.
* 2-Octaprenyl-6-methoxy-1,4-benzoquinone <=> 2-Octaprenyl-3-methyl-6-methoxy-1,4-benzoquinone. 2-Octaprenyl-6-methoxy-1,4-benzoquinone + S-Adenosyl-L-methionine <=> 2-Octaprenyl-3-methyl-6-methoxy-1,4-benzoquinone + S-Adenosyl-L-homocysteine (R04990). Catalysed by demethylmenaquinone methyltransferase / 2-methoxy-6-polyprenyl-1,4-benzoquinol methylase: ubiE.
* 2-Octaprenyl-3-methyl-5-hydroxy-6-methoxy-1,4-benzoquinone <=> Ubiquinone-8. 2-Octaprenyl-3-methyl-5-hydroxy-6-methoxy-1,4-benzoquinone + S-Adenosyl-L-methionine <=> Ubiquinone-8 + S-Adenosyl-L-homocysteine (R05614, EC 2.1.1.64). Catalysed by 2-polyprenyl-6-hydroxyphenyl methylase / 3-demethylubiquinone-9 3-methyltransferase: ubiG.
* Diplopterol <=> Squalene. Squalene + H2O <=> Diplopterol (R07323, EC 4.2.1.129). Catalysed by squalene-hopene/tetraprenyl-beta-curcumene cyclase: AvCA_20760.
* Ethanol <=> Acetaldehyde. Ethanol + Ubiquinone <=> Acetaldehyde + Ubiquinol (R09479, EC 1.1.5.5). Catalysed by alcohol dehydrogenase (quinone), cytochrome c subunit: gadh2 (AvCA_00910).
* meso-2,3-Butanediol <=> (S)-Acetoin. meso-2,3-Butanediol + NAD+ <=> (S)-Acetoin + NADH + H+ (R10504, EC 1.1.1.-). Catalysed by (R,R)-butanediol dehydrogenase / meso-butanediol dehydrogenase / diacetyl reductase: adh.
* meso-2,3-Butanediol <=> (R)-Acetoin. meso-2,3-Butanediol + NAD+ <=> (R)-Acetoin + NADH + H+ (R10505, EC 1.1.1.-). Catalysed by meso-butanediol dehydrogenase / (S,S)-butanediol dehydrogenase / diacetyl reductase: AvCA_41710.
* UDP-glucose <=> D-Glucose 1-phosphate. UTP + D-Glucose 1-phosphate <=> Diphosphate + UDP-glucose (R00289, EC 2.7.7.9). Catalysed by UTP--glucose-1-phosphate uridylyltransferase: galU (AvCA_24990).
* D-Fructose <=> D-Fructose 6-phosphate. ATP + D-Fructose <=> ADP + D-Fructose 6-phosphate (R00760, EC 2.7.1.4). Catalysed by fructokinase: AvCA_16610, AvCA_17670.
* Sucrose <=> D-Fructose. Sucrose + H2O <=> D-Fructose + D-Glucose (R00801, EC 3.2.1.20, 3.2.1.26). Catalysed by alpha-glucosidase: aglA-2 (AvCA_02470), aglA-1 (AvCA_51470), AvCA_51780; beta-fructofuranosidase: scrB (AvCA_51810).
* UDP-glucose <=> alpha,alpha'-Trehalose 6-phosphate. UDP-glucose + alpha-D-Glucose 6-phosphate <=> UDP + alpha,alpha'-Trehalose 6-phosphate (R02737, EC 2.4.1.15). Catalysed by trehalose 6-phosphate synthase: otsA (AvCA_42390).
* alpha,alpha'-Trehalose 6-phosphate <=> alpha,alpha-Trehalose. alpha,alpha'-Trehalose 6-phosphate + H2O <=> alpha,alpha-Trehalose + Orthophosphate (R02778, EC 3.1.3.12). Catalysed by trehalose 6-phosphate phosphatase: otsB (AvCA_42400).
* (S)-3-Methyl-2-oxopentanoic acid + Enzyme N6-(lipoyl)lysine <=> [Dihydrolipoyllysine-residue (2-methylpropanoyl)transferase] S-(2-methylbutanoyl)dihydrolipoyllysine + CO2 (R04225, EC 1.2.4.4). Catalysed by 2-oxoisovalerate dehydrogenase E1 component subunit alpha: AvCA_10770; 2-oxoisovalerate dehydrogenase E1 component subunit beta: AvCA_10780.
* Enzyme N6-(dihydrolipoyl)lysine + NAD+ <=> Enzyme N6-(lipoyl)lysine + NADH + H+ (R07618, EC 1.8.1.4). Catalysed by dihydrolipoyl dehydrogenase: lpdA.

[Other genes on the map]
* ppdK (AvCA_17850): pyruvate, phosphate dikinase [K01006; EC 2.7.9.1]
* glpE (AvCA_46860): thiosulfate sulfurtransferase [K02439; EC 2.8.1.1]
* plsX (AvCA_14900): putative glycerol-3-phosphate acyltransferase PlsX [K03621; EC 2.3.1.274]
* AvCA_25600: L-ornithine N5-oxygenase-PvdA-like protein [K10531; EC 1.14.13.195, 1.14.13.196]
* AvCA_48890: Nitrilase/cyanide hydratase and apolipoprotein N-acyltransferase [K12251; EC 3.5.1.53]
* AvCA_09310: siderophore biosynthesis protein, IucA/IucC family [K28704; EC 6.3.2.-]
* AvCA_09300: diaminopimelate decarboxylase [K28705; EC 4.1.1.-]

[Modules complete in this genome]
* Valine/isoleucine biosynthesis, pyruvate => valine / 2-oxobutanoate => isoleucine (M00019)
* Cysteine biosynthesis, serine => cysteine (M00021)
* Tryptophan biosynthesis, chorismate => tryptophan (M00023)
* Phenylalanine biosynthesis, chorismate => phenylpyruvate => phenylalanine (M00024)
* Riboflavin biosynthesis, plants and bacteria, GTP => riboflavin/FMN/FAD (M00125)
* C10-C20 isoprenoid biosynthesis, bacteria (M00364)
* Histidine biosynthesis, PRPP => histidine (M00026)
* Tyrosine biosynthesis, chorismate => arogenate => tyrosine (M00040)
* Ubiquinone biosynthesis, prokaryotes, chorismate (+ polyprenyl-PP) => ubiquinol (M00117)
* Pantothenate biosynthesis, valine/L-aspartate => pantothenate (M00119)
* Threonine biosynthesis, aspartate => homoserine => threonine (M00018)
* Heme biosynthesis, plants and bacteria, glutamate => heme (M00121)
* C5 isoprenoid biosynthesis, non-mevalonate pathway (M00096)
* Leucine biosynthesis, 2-oxoisovalerate => 2-oxoisocaproate (M00432)
* Siroheme biosynthesis, glutamyl-tRNA => siroheme (M00846)
* dTDP-L-Rha biosynthesis, Glc-1P => dTDP-L-Rha (M00793)

[Related pathways]
* Glycolysis / Gluconeogenesis; Citrate cycle (TCA cycle); Pentose phosphate pathway; Ascorbate and aldarate metabolism; Ubiquinone and other terpenoid-quinone biosynthesis; Arginine biosynthesis; Purine metabolism; Alanine, aspartate and glutamate metabolism; Glycine, serine and threonine metabolism; Monobactam biosynthesis; Cysteine and methionine metabolism; Valine, leucine and isoleucine degradation; Valine, leucine and isoleucine biosynthesis; Lysine biosynthesis; Carbapenem biosynthesis; Histidine metabolism; Tryptophan metabolism; Phenylalanine, tyrosine and tryptophan biosynthesis; Novobiocin biosynthesis; Cyanoamino acid metabolism; Starch and sucrose metabolism; Streptomycin biosynthesis; Polyketide sugar unit biosynthesis; Acarbose and validamycin biosynthesis; Glycerophospholipid metabolism; alpha-Linolenic acid metabolism; Glyoxylate and dicarboxylate metabolism; Butanoate metabolism; Riboflavin metabolism; Pantothenate and CoA biosynthesis; Porphyrin metabolism; Terpenoid backbone biosynthesis; Carotenoid biosynthesis; Sesquiterpenoid and triterpenoid biosynthesis; Biosynthesis of various alkaloids; Biosynthesis of various plant secondary metabolites; Biosynthesis of siderophore group nonribosomal peptides; Biosynthesis of vancomycin group antibiotics
